Path2Models BMID000000142660: Lysine biosynthesis
Organism: Paenibacillus polymyxa M1
9 reactions and 11 genes.
The model assigns no subsystems; reactions are grouped by the KEGG pathway of their KEGG reaction, so a group may be only a fragment of its pathway. Arrows are two-way because the pipeline did not curate directions.

- ATP + L-aspartate(1-) <=> 4-phosphonato-L-aspartic acid(2-) + ADP in the intracellular. ATP:L-aspartate 4-phosphotransferase (EC 2.7.2.4), encoded by PPM_1945 or PPM_3046.
- H(+) + 4-phosphonato-L-aspartic acid(2-) + NADPH <=> L-aspartate 4-semialdehyde + NADP(+) + phosphate in the intracellular. L-Aspartate-4-semialdehyde:NADP+ oxidoreductase (phosphorylating) (EC 1.2.1.11), encoded by PPM_1944.
- pyruvate + L-aspartate 4-semialdehyde <=> H(+) + H2O + (4S)-4-hydroxy-2,3,4,5-tetrahydro-(2S)-dipicolinate in the intracellular. L-aspartate-4-semialdehyde hydro-lyase [adding pyruvate and cyclizing; (2S,4S)-4-hydroxy-2,3,4,5-tetrahydrodipicolinate-forming] (EC 4.3.3.-, 4.3.3.7), encoded by PPM_1946 or PPM_2335 or PPM_2406.
- H(+) + NADPH + (S)-2,3-dihydrodipicolinate <=> (S)-2,3,4,5-tetrahydrodipicolinate(2-) + NADP(+) in the intracellular. 2,3,4,5-Tetrahydrodipicolinate:NADP+ oxidoreductase (EC 1.3.1.26), encoded by PPM_2909.
- H(+) + NADH(2-) + (S)-2,3-dihydrodipicolinate <=> (S)-2,3,4,5-tetrahydrodipicolinate(2-) + NAD(+) in the intracellular. 2,3,4,5-Tetrahydrodipicolinate:NAD+ oxidoreductase (EC 1.3.1.26), encoded by PPM_2909.
- (2S,6S)-2,6-diaminopimelic acid dizwitterion <=> meso-2,6-diaminopimelic acid dizwitterion in the intracellular. LL-2,6-Diaminoheptanedioate 2-epimerase (EC 5.1.1.7), encoded by PPM_3140.
- H(+) + meso-2,6-diaminopimelic acid dizwitterion <=> CO(2) + L-lysinium(1+) in the intracellular. meso-2,6-diaminoheptanedioate carboxy-lyase (L-lysine-forming) (EC 4.1.1.20), encoded by PPM_2988.
- 2-oxoglutarate + L-2-aminoadipate <=> 2-oxoadipate(2-) + L-glutamate in the intracellular. L-2-aminoadipate:2-oxoglutarate aminotransferase (EC 2.6.1.39), encoded by PPM_1398.
- H2O + but-1-ene-1,2,4-tricarboxylate <=> (2R)-homocitrate in the intracellular. 2-Hydroxybutane-1,2,4-tricarboxylate hydro-lyase (EC 4.2.1.114, 4.2.1.36, 4.2.1.79), encoded by PPM_0744.